AGORA2 Bacteroides uniformis CL03T00C23: Squalene and cholesterol synthesis
Organism: Bacteroides uniformis CL03T00C23
3 reactions and 7 genes.

reaction | equation | compartment | EC | gene rule | PMID
(2E,6E)-farnesyl-diphosphate diphosphate-lyase(alpha-farnesene-forming) | Farnesyl diphosphate <-> alpha-Farnesene + Diphosphate | cytosol | - | WP_005833146.1 or HMPREF1072_RS03495 | -
Isopentenyl-Diphosphate D-Isomerase | Isopentenyl diphosphate <-> Dimethylallyl diphosphate | cytosol | 5.3.3.2 | HMPREF1072_RS04020 or HMPREF1072_RS11235 | -
Mevalonate Kinase (ATP) Cytosol | ATP + (R)-mevalonate -> (R)-5-phosphonatomevalonate(3-) + ADP + H+ | cytosol | - | HMPREF1072_RS06175 or WP_005833892.1 or HMPREF1072_RS12940 | -